Transport, periplasmatic in Escherichia coli O111 H8 str CVM9570 (part 2 of 6)
Subsystem of AGORA2 Escherichia coli O111 H8 str CVM9570, a genome-scale metabolic model of Escherichia coli O111 H8 str CVM9570, version 2.01. It holds 1132 reactions.

- L-alanylglycine [extracellular space] <-> L-alanylglycine [periplasm]. L-alanylglycine diffusion extracellular to periplasm, no gene assigned.
- L-alanylglycine [periplasm] + ATP [cytosol] + H2O [cytosol] -> ADP [cytosol] + L-alanylglycine [cytosol] + H+ [cytosol] + phosphate [cytosol]. L-alanylglycine transport via ABC system, periplasmatic, no gene assigned.
- L-alanyl-L-histidine [extracellular space] <-> L-alanyl-L-histidine [periplasm]. L-alanyl-L-histidine diffusion extracellular to periplasm, no gene assigned.
- L-alanyl-L-histidine [periplasm] + ATP [cytosol] + H2O [cytosol] -> ADP [cytosol] + L-alanyl-L-histidine [cytosol] + H+ [cytosol] + phosphate [cytosol]. L-alanyl-L-histidine transport via ABC system, periplasmatic, no gene assigned.
- L-alanyl-L-leucine [extracellular space] <-> L-alanyl-L-leucine [periplasm]. L-alanyl-L-leucine diffusion extracellular to periplasm, no gene assigned.
- L-alanyl-L-leucine [periplasm] + ATP [cytosol] + H2O [cytosol] -> ADP [cytosol] + L-alanyl-L-leucine [cytosol] + H+ [cytosol] + phosphate [cytosol]. L-alanyl-L-leucine transport via ABC system, periplasmatic, no gene assigned.
- L-alanyl-L-threonine [extracellular space] <-> L-alanyl-L-threonine [periplasm]. L-alanyl-L-threonine diffusion extracellular to periplasm, no gene assigned.
- L-alanyl-L-threonine [periplasm] + ATP [cytosol] + H2O [cytosol] -> ADP [cytosol] + L-alanyl-L-threonine [cytosol] + H+ [cytosol] + phosphate [cytosol]. L-alanyl-L-threonine transport via ABC system, periplasmatic, no gene assigned.
- D-alanine [extracellular space] <-> D-alanine [periplasm]. D-alanine diffusion extracellular to periplasm, no gene assigned.
- D-alanine [periplasm] + H+ [periplasm] <-> D-alanine [cytosol] + H+ [cytosol]. D-Alanine Transport via Proton Symport, periplasmatic, no gene assigned.
- L-alanine [extracellular space] <-> L-alanine [periplasm]. L-alanine diffusion extracellular to periplasm, no gene assigned.
- L-alanine [periplasm] <-> L-alanine [cytosol]. Transport of Alanine via Pat4, periplasmatic, no gene assigned.
- L-alanine [periplasm] + H+ [periplasm] -> L-alanine [cytosol] + H+ [cytosol]. L-alanine transport in via proton symport, periplasmatic, no gene assigned.
- Allantoin [extracellular space] <-> Allantoin [periplasm]. Allantoin diffusion extracellular to periplasm, no gene assigned.
- Allantoin [periplasm] + H+ [periplasm] <-> Allantoin [cytosol] + H+ [cytosol]. Allatoin transport in via proton symport, periplasmatic, no gene assigned.
- 4-Hydroxyalprazolam Glucuronide [extracellular space] <-> 4-Hydroxyalprazolam Glucuronide [periplasm]. 4-Hydroxyalprazolam Glucuronide diffusion extracellular to periplasm, no gene assigned.
- 4-Hydroxyalprazolam Glucuronide [periplasm] + H+ [periplasm] -> 4-Hydroxyalprazolam Glucuronide [cytosol] + H+ [cytosol]. Glucuronate transport in via proton symport 4-Hydroxyalprazolam Glucuronide, periplasmatic, no gene assigned.
- 4-Hydroxyalprazolam [cytosol] -> 4-Hydroxyalprazolam [periplasm]. beta-glucuronidase reaction product export 4-Hydroxyalprazolam, periplasmatic, no gene assigned.
- 4-Hydroxyalprazolam [extracellular space] <-> 4-Hydroxyalprazolam [periplasm]. 4-Hydroxyalprazolam diffusion extracellular to periplasm, no gene assigned.
- Alpha-Hydroxyalprazolam Glucuronide [extracellular space] <-> Alpha-Hydroxyalprazolam Glucuronide [periplasm]. Alpha-Hydroxyalprazolam Glucuronide diffusion extracellular to periplasm, no gene assigned.
- Alpha-Hydroxyalprazolam Glucuronide [periplasm] + H+ [periplasm] -> Alpha-Hydroxyalprazolam Glucuronide [cytosol] + H+ [cytosol]. Glucuronate transport in via proton symport Alpha-Hydroxyalprazolam Glucuronide, periplasmatic, no gene assigned.
- Alpha-Hydroxyalprazolam [cytosol] -> Alpha-Hydroxyalprazolam [periplasm]. beta-glucuronidase reaction product export Alpha-Hydroxyalprazolam, periplasmatic, no gene assigned.
- Alpha-Hydroxyalprazolam [extracellular space] <-> Alpha-Hydroxyalprazolam [periplasm]. Alpha-Hydroxyalprazolam diffusion extracellular to periplasm, no gene assigned.
- Desmethylalfentanil Glucuronide (AM14 Glucuronide) [extracellular space] <-> Desmethylalfentanil Glucuronide (AM14 Glucuronide) [periplasm]. Desmethylalfentanil Glucuronide (AM14 Glucuronide) diffusion extracellular to periplasm, no gene assigned.
- Desmethylalfentanil Glucuronide (AM14 Glucuronide) [periplasm] + H+ [periplasm] -> Desmethylalfentanil Glucuronide (AM14 Glucuronide) [cytosol] + H+ [cytosol]. Glucuronate transport in via proton symport Desmethylalfentanil Glucuronide (AM14 Glucuronide), periplasmatic, no gene assigned.
- Desmethylalfentanil (AM14) [cytosol] -> Desmethylalfentanil (AM14) [periplasm]. beta-glucuronidase reaction product export Desmethylalfentanil (AM14), periplasmatic, no gene assigned.
- Desmethylalfentanil (AM14) [extracellular space] <-> Desmethylalfentanil (AM14) [periplasm]. Desmethylalfentanil (AM14) diffusion extracellular to periplasm, no gene assigned.
- AM1c (cyclosporine) [cytosol] -> AM1c (cyclosporine) [periplasm]. beta-glucuronidase reaction product export AM1c (cyclosporine), periplasmatic, no gene assigned.
- AM1c (cyclosporine) [extracellular space] <-> AM1c (cyclosporine) [periplasm]. AM1c (cyclosporine) diffusion extracellular to periplasm, no gene assigned.
- AM1c-glucuronide (cyclosporine) [extracellular space] <-> AM1c-glucuronide (cyclosporine) [periplasm]. AM1c-glucuronide (cyclosporine) diffusion extracellular to periplasm, no gene assigned.
- AM1c-glucuronide (cyclosporine) [periplasm] + H+ [periplasm] -> AM1c-glucuronide (cyclosporine) [cytosol] + H+ [cytosol]. Glucuronate transport in via proton symport AM1c-glucuronide (cyclosporine), periplasmatic, no gene assigned.
- N-(4-Hydroxyphenyl)Propanamide Glucuronide (AM5 Glucuronide) [extracellular space] <-> N-(4-Hydroxyphenyl)Propanamide Glucuronide (AM5 Glucuronide) [periplasm]. N-(4-Hydroxyphenyl)Propanamide Glucuronide (AM5 Glucuronide) diffusion extracellular to periplasm, no gene assigned.
- N-(4-Hydroxyphenyl)Propanamide Glucuronide (AM5 Glucuronide) [periplasm] + H+ [periplasm] -> N-(4-Hydroxyphenyl)Propanamide Glucuronide (AM5 Glucuronide) [cytosol] + H+ [cytosol]. Glucuronate transport in via proton symport N-(4-Hydroxyphenyl)Propanamide Glucuronide (AM5 Glucuronide), periplasmatic, no gene assigned.
- N-(4-Hydroxyphenyl)Propanamide (AM5) [cytosol] -> N-(4-Hydroxyphenyl)Propanamide (AM5) [periplasm]. beta-glucuronidase reaction product export N-(4-Hydroxyphenyl)Propanamide (AM5), periplasmatic, no gene assigned.
- N-(4-Hydroxyphenyl)Propanamide (AM5) [extracellular space] <-> N-(4-Hydroxyphenyl)Propanamide (AM5) [periplasm]. N-(4-Hydroxyphenyl)Propanamide (AM5) diffusion extracellular to periplasm, no gene assigned.
- Desmethylnoralfentanil Glucuronide (AM6 Glucuronide) [extracellular space] <-> Desmethylnoralfentanil Glucuronide (AM6 Glucuronide) [periplasm]. Desmethylnoralfentanil Glucuronide (AM6 Glucuronide) diffusion extracellular to periplasm, no gene assigned.
- Desmethylnoralfentanil Glucuronide (AM6 Glucuronide) [periplasm] + H+ [periplasm] -> Desmethylnoralfentanil Glucuronide (AM6 Glucuronide) [cytosol] + H+ [cytosol]. Glucuronate transport in via proton symport Desmethylnoralfentanil Glucuronide (AM6 Glucuronide), periplasmatic, no gene assigned.
- Desmethylnoralfentanil (AM6) [cytosol] -> Desmethylnoralfentanil (AM6) [periplasm]. beta-glucuronidase reaction product export Desmethylnoralfentanil (AM6), periplasmatic, no gene assigned.
- Desmethylnoralfentanil (AM6) [extracellular space] <-> Desmethylnoralfentanil (AM6) [periplasm]. Desmethylnoralfentanil (AM6) diffusion extracellular to periplasm, no gene assigned.
- Carboxylamiodarone Glucuronide (M19) [extracellular space] <-> Carboxylamiodarone Glucuronide (M19) [periplasm]. Carboxylamiodarone Glucuronide (M19) diffusion extracellular to periplasm, no gene assigned.
- Carboxylamiodarone Glucuronide (M19) [periplasm] + H+ [periplasm] -> Carboxylamiodarone Glucuronide (M19) [cytosol] + H+ [cytosol]. Glucuronate transport in via proton symport Carboxylamiodarone Glucuronide (M19), periplasmatic, no gene assigned.
- Carboxylamiodarone (M12) [cytosol] -> Carboxylamiodarone (M12) [periplasm]. beta-glucuronidase reaction product export Carboxylamiodarone (M12), periplasmatic, no gene assigned.
- Carboxylamiodarone (M12) [extracellular space] <-> Carboxylamiodarone (M12) [periplasm]. Carboxylamiodarone (M12) diffusion extracellular to periplasm, no gene assigned.
- Amiodarone Glucuronide (M16) [extracellular space] <-> Amiodarone Glucuronide (M16) [periplasm]. Amiodarone Glucuronide (M16) diffusion extracellular to periplasm, no gene assigned.
- Amiodarone Glucuronide (M16) [periplasm] + H+ [periplasm] -> Amiodarone Glucuronide (M16) [cytosol] + H+ [cytosol]. Glucuronate transport in via proton symport Amiodarone Glucuronide (M16), periplasmatic, no gene assigned.
- Amiodarone [cytosol] -> Amiodarone [periplasm]. beta-glucuronidase reaction product export Amiodarone, periplasmatic, no gene assigned.
- Amiodarone [extracellular space] <-> Amiodarone [periplasm]. Amiodarone diffusion extracellular to periplasm, no gene assigned.
- Amantadine M6 Glucuronide [extracellular space] <-> Amantadine M6 Glucuronide [periplasm]. Amantadine M6 Glucuronide diffusion extracellular to periplasm, no gene assigned.
- Amantadine M6 Glucuronide [periplasm] + H+ [periplasm] -> Amantadine M6 Glucuronide [cytosol] + H+ [cytosol]. Glucuronate transport in via proton symport Amantadine M6 Glucuronide, periplasmatic, no gene assigned.
- Oxidation Product Of M3 M6 [cytosol] -> Oxidation Product Of M3 M6 [periplasm]. beta-glucuronidase reaction product export Oxidation Product Of M3 M6, periplasmatic, no gene assigned.
- Oxidation Product Of M3 M6 [extracellular space] <-> Oxidation Product Of M3 M6 [periplasm]. Oxidation Product Of M3 M6 diffusion extracellular to periplasm, no gene assigned.
- 4-Aminobenzoylglycine Glucuronide [extracellular space] <-> 4-Aminobenzoylglycine Glucuronide [periplasm]. 4-Aminobenzoylglycine Glucuronide diffusion extracellular to periplasm, no gene assigned.
- 4-Aminobenzoylglycine Glucuronide [periplasm] + H+ [periplasm] -> 4-Aminobenzoylglycine Glucuronide [cytosol] + H+ [cytosol]. Glucuronate transport in via proton symport 4-Aminobenzoylglycine Glucuronide, periplasmatic, no gene assigned.
- 4-Aminobenzoylglycine [cytosol] -> 4-Aminobenzoylglycine [periplasm]. beta-glucuronidase reaction product export 4-Aminobenzoylglycine, periplasmatic, no gene assigned.
- 4-Aminobenzoylglycine [extracellular space] <-> 4-Aminobenzoylglycine [periplasm]. 4-Aminobenzoylglycine diffusion extracellular to periplasm, no gene assigned.
- 7-Amino Nitrozepam [extracellular space] <-> 7-Amino Nitrozepam [periplasm]. 7-Amino Nitrozepam diffusion extracellular to periplasm, no gene assigned.
- L-arabinose [extracellular space] <-> L-arabinose [periplasm]. L-arabinose diffusion extracellular to periplasm, no gene assigned.
- L-arabinose [periplasm] + ATP [cytosol] + H2O [cytosol] -> ADP [cytosol] + L-arabinose [cytosol] + H+ [cytosol] + phosphate [cytosol]. L-arabinose transport via ABC system, periplasmatic (EC 3.6.3.17), no gene assigned.
- Arbutin [extracellular space] <-> Arbutin [periplasm]. Arbutin diffusion extracellular to periplasm, no gene assigned.
- Arbutin [periplasm] + Phosphoenolpyruvate [cytosol] -> Arbutin 6-phosphate [cytosol] + Pyruvate [cytosol]. arbutin transport via PEP:Pyr PTS, periplasmatic, no gene assigned.
- L-arginine [extracellular space] <-> L-arginine [periplasm]. L-arginine diffusion extracellular to periplasm, no gene assigned.
- L-arginine [periplasm] + Ornithine [cytosol] <-> L-arginine [cytosol] + Ornithine [periplasm]. Y+Lat2 Utilized Transport, periplasmatic, no gene assigned.
- ATP [cytosol] + H2O [cytosol] + Ornithine [periplasm] -> ADP [cytosol] + H+ [cytosol] + Ornithine [cytosol] + phosphate [cytosol]. ornithine transport via ABC system, periplasmatic (EC 3.6.3.21), no gene assigned.
- Ornithine [cytosol] + Putrescine [periplasm] <-> Ornithine [periplasm] + Putrescine [cytosol]. putrescine/ornithine antiporter, periplasmatic, no gene assigned.
- Ornithine [extracellular space] <-> Ornithine [periplasm]. Ornithine diffusion extracellular to periplasm, no gene assigned.
- Putrescine [cytosol] -> Putrescine [periplasm]. putrescine excretion (cytosol to extracellular), periplasmatic, no gene assigned.
- ATP [cytosol] + H2O [cytosol] + Putrescine [periplasm] -> ADP [cytosol] + H+ [cytosol] + phosphate [cytosol] + Putrescine [cytosol]. Putrescine-ABC transport, periplasmatic (EC 3.6.3.31), no gene assigned.
- H+ [periplasm] + Putrescine [periplasm] -> H+ [cytosol] + Putrescine [cytosol]. putrescine transport in via proton symport, periplasmatic, no gene assigned.
- Putrescine [extracellular space] <-> Putrescine [periplasm]. Putrescine diffusion extracellular to periplasm, no gene assigned.
- L-asparagine [extracellular space] <-> L-asparagine [periplasm]. L-asparagine diffusion extracellular to periplasm, no gene assigned.
- L-asparagine [periplasm] + H+ [periplasm] <-> L-asparagine [cytosol] + H+ [cytosol]. L-asparagine reversible transport via proton symport, periplasmatic, no gene assigned.
- arsenite [extracellular space] <-> arsenite [periplasm]. arsenite diffusion extracellular to periplasm, no gene assigned.
- arsenite [periplasm] <-> arsenite [cytosol]. arsenite transport via diffusion, periplasmatic, no gene assigned.
- arsenate [extracellular space] <-> arsenate [periplasm]. arsenate diffusion extracellular to periplasm, no gene assigned.
- arsenate [periplasm] <-> arsenate [cytosol]. Arsenate transport via permease, periplasmatic, no gene assigned.
- L-aspartate [extracellular space] <-> L-aspartate [periplasm]. L-aspartate diffusion extracellular to periplasm, no gene assigned.
- L-aspartate [periplasm] + ATP [cytosol] + H2O [cytosol] -> ADP [cytosol] + L-aspartate [cytosol] + H+ [cytosol] + phosphate [cytosol]. L-aspartate transport via ABC system, periplasmatic (EC 3.6.3.21), no gene assigned.
- L-aspartate [periplasm] + 2 H+ [periplasm] -> L-aspartate [cytosol] + 2 H+ [cytosol]. Aspartate transport via proton symport (2 H) irreversible, periplasmatic, no gene assigned.
- L-aspartate [periplasm] + 3 H+ [periplasm] -> L-aspartate [cytosol] + 3 H+ [cytosol]. L-asparate transport via proton symport (3 H), periplasmatic, no gene assigned.
- atorvastatin-acid [cytosol] -> atorvastatin-acid [periplasm]. beta-glucuronidase reaction product export atorvastatin-acid, periplasmatic, no gene assigned.
- atorvastatin-acid [extracellular space] <-> atorvastatin-acid [periplasm]. atorvastatin-acid diffusion extracellular to periplasm, no gene assigned.
- atorvastatin-acyl-glucuronide / G2 [extracellular space] <-> atorvastatin-acyl-glucuronide / G2 [periplasm]. atorvastatin-acyl-glucuronide / G2 diffusion extracellular to periplasm, no gene assigned.
- atorvastatin-acyl-glucuronide / G2 [periplasm] + H+ [periplasm] -> atorvastatin-acyl-glucuronide / G2 [cytosol] + H+ [cytosol]. Glucuronate transport in via proton symport atorvastatin-acyl-glucuronide / G2, periplasmatic, no gene assigned.
- atorvastatin-ether-glucuronide -G1 [extracellular space] <-> atorvastatin-ether-glucuronide -G1 [periplasm]. atorvastatin-ether-glucuronide -G1 diffusion extracellular to periplasm, no gene assigned.
- atorvastatin-ether-glucuronide -G1 [periplasm] + H+ [periplasm] -> atorvastatin-ether-glucuronide -G1 [cytosol] + H+ [cytosol]. Glucuronate transport in via proton symport atorvastatin-ether-glucuronide -G1, periplasmatic, no gene assigned.
- atorvastatin-lactone-ether-glucuronide / G3 [extracellular space] <-> atorvastatin-lactone-ether-glucuronide / G3 [periplasm]. atorvastatin-lactone-ether-glucuronide / G3 diffusion extracellular to periplasm, no gene assigned.
- atorvastatin-lactone-ether-glucuronide / G3 [periplasm] + H+ [periplasm] -> atorvastatin-lactone-ether-glucuronide / G3 [cytosol] + H+ [cytosol]. Glucuronate transport in via proton symport atorvastatin-lactone-ether-glucuronide / G3, periplasmatic, no gene assigned.
- atorvastatin-lactone [cytosol] -> atorvastatin-lactone [periplasm]. beta-glucuronidase reaction product export atorvastatin-lactone, periplasmatic, no gene assigned.
- atorvastatin-lactone [extracellular space] <-> atorvastatin-lactone [periplasm]. atorvastatin-lactone diffusion extracellular to periplasm, no gene assigned.
- Bis-(P-Hydroxy-Phenyl)-Pyridyl-2-Methane Glucuronide [extracellular space] <-> Bis-(P-Hydroxy-Phenyl)-Pyridyl-2-Methane Glucuronide [periplasm]. Bis-(P-Hydroxy-Phenyl)-Pyridyl-2-Methane Glucuronide diffusion extracellular to periplasm, no gene assigned.
- Bis-(P-Hydroxy-Phenyl)-Pyridyl-2-Methane Glucuronide [periplasm] + H+ [periplasm] -> Bis-(P-Hydroxy-Phenyl)-Pyridyl-2-Methane Glucuronide [cytosol] + H+ [cytosol]. Glucuronate transport in via proton symport Bis-(P-Hydroxy-Phenyl)-Pyridyl-2-Methane Glucuronide, periplasmatic, no gene assigned.
- (Bis-(P-Hydroxyphenyl)-Pyridyl-2-Methane [cytosol] -> (Bis-(P-Hydroxyphenyl)-Pyridyl-2-Methane [periplasm]. beta-glucuronidase reaction product export (Bis-(P-Hydroxyphenyl)-Pyridyl-2-Methane, periplasmatic, no gene assigned.
- (Bis-(P-Hydroxyphenyl)-Pyridyl-2-Methane [extracellular space] <-> (Bis-(P-Hydroxyphenyl)-Pyridyl-2-Methane [periplasm]. (Bis-(P-Hydroxyphenyl)-Pyridyl-2-Methane diffusion extracellular to periplasm, no gene assigned.
- BILR 355 [cytosol] -> BILR 355 [periplasm]. beta-glucuronidase reaction product export BILR 355, periplasmatic, no gene assigned.
- BILR 355 [extracellular space] <-> BILR 355 [periplasm]. BILR 355 diffusion extracellular to periplasm, no gene assigned.
- BILR M10 [extracellular space] <-> BILR M10 [periplasm]. BILR M10 diffusion extracellular to periplasm, no gene assigned.
- BILR M10 [periplasm] + H+ [periplasm] -> BILR M10 [cytosol] + H+ [cytosol]. Glucuronate transport in via proton symport BILR M10, periplasmatic, no gene assigned.
- BILR M12 [extracellular space] <-> BILR M12 [periplasm]. BILR M12 diffusion extracellular to periplasm, no gene assigned.
- BILR M12 [periplasm] + H+ [periplasm] -> BILR M12 [cytosol] + H+ [cytosol]. Glucuronate transport in via proton symport BILR M12, periplasmatic, no gene assigned.
- BILR M14 [cytosol] -> BILR M14 [periplasm]. beta-glucuronidase reaction product export BILR M14, periplasmatic, no gene assigned.
- BILR M14 [extracellular space] <-> BILR M14 [periplasm]. BILR M14 diffusion extracellular to periplasm, no gene assigned.
- BILR M15 [extracellular space] <-> BILR M15 [periplasm]. BILR M15 diffusion extracellular to periplasm, no gene assigned.
- BILR M15 [periplasm] + H+ [periplasm] -> BILR M15 [cytosol] + H+ [cytosol]. Glucuronate transport in via proton symport BILR M15, periplasmatic, no gene assigned.
- BILR M16 [extracellular space] <-> BILR M16 [periplasm]. BILR M16 diffusion extracellular to periplasm, no gene assigned.
- BILR M16 [periplasm] + H+ [periplasm] -> BILR M16 [cytosol] + H+ [cytosol]. Glucuronate transport in via proton symport BILR M16, periplasmatic, no gene assigned.
- BILR M7 [cytosol] -> BILR M7 [periplasm]. beta-glucuronidase reaction product export BILR M7, periplasmatic, no gene assigned.
- BILR M7 [extracellular space] <-> BILR M7 [periplasm]. BILR M7 diffusion extracellular to periplasm, no gene assigned.
- Bosentan Glucuronide [extracellular space] <-> Bosentan Glucuronide [periplasm]. Bosentan Glucuronide diffusion extracellular to periplasm, no gene assigned.
- Bosentan Glucuronide [periplasm] + H+ [periplasm] -> Bosentan Glucuronide [cytosol] + H+ [cytosol]. Glucuronate transport in via proton symport Bosentan Glucuronide, periplasmatic, no gene assigned.
- Bosentan [cytosol] -> Bosentan [periplasm]. beta-glucuronidase reaction product export Bosentan, periplasmatic, no gene assigned.
- Bosentan [extracellular space] <-> Bosentan [periplasm]. Bosentan diffusion extracellular to periplasm, no gene assigned.
- Biotin [extracellular space] <-> Biotin [periplasm]. Biotin diffusion extracellular to periplasm, no gene assigned.
- Biotin [periplasm] <-> Biotin [cytosol]. Biotin uptake via permease (reversible), periplasmatic, no gene assigned.
- butanesulfonate [extracellular space] <-> butanesulfonate [periplasm]. butanesulfonate diffusion extracellular to periplasm, no gene assigned.
- ATP [cytosol] + butanesulfonate [periplasm] + H2O [cytosol] -> ADP [cytosol] + butanesulfonate [cytosol] + H+ [cytosol] + phosphate [cytosol]. butanesulfonate transport via ABC system, periplasmatic, no gene assigned.
- Benzamide [periplasm] + H+ [periplasm] <-> Benzamide [cytosol] + H+ [cytosol]. Benzamide transport via proton symport, periplasm, no gene assigned.
- Benzoic Acid Glucuronide [extracellular space] <-> Benzoic Acid Glucuronide [periplasm]. Benzoic Acid Glucuronide diffusion extracellular to periplasm, no gene assigned.
- Benzoic Acid Glucuronide [periplasm] + H+ [periplasm] -> Benzoic Acid Glucuronide [cytosol] + H+ [cytosol]. Glucuronate transport in via proton symport Benzoic Acid Glucuronide, periplasmatic, no gene assigned.
- benzoate [cytosol] -> benzoate [periplasm]. beta-glucuronidase reaction product export Benzoate, periplasmatic, no gene assigned.
- benzoate [extracellular space] <-> benzoate [periplasm]. benzoate diffusion extracellular to periplasm, no gene assigned.
- chenodeoxycholate [extracellular space] <-> chenodeoxycholate [periplasm]. chenodeoxycholate diffusion extracellular to periplasm, no gene assigned.
- chenodeoxycholate [periplasm] + H+ [periplasm] <-> chenodeoxycholate [cytosol] + H+ [cytosol]. Bile acid transport, chenodeoxycholate, periplasmatic, no gene assigned.
- calcium(2+) [extracellular space] <-> calcium(2+) [periplasm]. calcium(2+) diffusion extracellular to periplasm (EC 3.6.3.8), no gene assigned.
- calcium(2+) [periplasm] + H+ [cytosol] -> calcium(2+) [cytosol] + H+ [periplasm]. Calcium transport via proton antiport, irreversible, periplasmatic, no gene assigned.
- S-carboxy ibuprofen glucuronide [extracellular space] <-> S-carboxy ibuprofen glucuronide [periplasm]. S-carboxy ibuprofen glucuronide diffusion extracellular to periplasm, no gene assigned.
- S-carboxy ibuprofen glucuronide [periplasm] + H+ [periplasm] -> S-carboxy ibuprofen glucuronide [cytosol] + H+ [cytosol]. Glucuronate transport in via proton symport (in),S-carboxy ibuprofen glucuronide, periplasmatic, no gene assigned.
- S-carboxy ibuprofen [cytosol] -> S-carboxy ibuprofen [periplasm]. beta-glucuronidase reaction product export,S-carboxy ibuprofen, periplasmatic, no gene assigned.
- S-carboxy ibuprofen [extracellular space] <-> S-carboxy ibuprofen [periplasm]. S-carboxy ibuprofen diffusion extracellular to periplasm, no gene assigned.
- Cob(I)alamin [extracellular space] <-> Cob(I)alamin [periplasm]. Cob(I)alamin diffusion extracellular to periplasm, no gene assigned.
- ATP [cytosol] + Cob(I)alamin [periplasm] + H2O [cytosol] -> ADP [cytosol] + Cob(I)alamin [cytosol] + H+ [cytosol] + phosphate [cytosol]. Cob(1)alamin transport via ABC system, periplasmatic (EC 3.6.3.33), no gene assigned.
- Cob(I)alamin [cytosol] -> Cob(I)alamin [periplasm]. Cobalamin secretion, periplasmatic, no gene assigned.
- Cob(II)alamin [extracellular space] <-> Cob(II)alamin [periplasm]. Cob(II)alamin diffusion extracellular to periplasm, no gene assigned.
- ATP [cytosol] + Cob(II)alamin [periplasm] + H2O [cytosol] -> ADP [cytosol] + Cob(II)alamin [cytosol] + H+ [cytosol] + phosphate [cytosol]. Cob(II)alamin transport via ABC system, periplasmatic, no gene assigned.
- Carbamazepine Glucuronide [extracellular space] <-> Carbamazepine Glucuronide [periplasm]. Carbamazepine Glucuronide diffusion extracellular to periplasm, no gene assigned.
- Carbamazepine Glucuronide [periplasm] + H+ [periplasm] -> Carbamazepine Glucuronide [cytosol] + H+ [cytosol]. Glucuronate transport in via proton symport Carbamazepine Glucuronide, periplasmatic, no gene assigned.
- Carbamazepine [cytosol] -> Carbamazepine [periplasm]. beta-glucuronidase reaction product export Carbamazepine, periplasmatic, no gene assigned.
- Carbamazepine [extracellular space] <-> Carbamazepine [periplasm]. Carbamazepine diffusion extracellular to periplasm, no gene assigned.
- ATP [cytosol] + Cadmium [cytosol] + H2O [cytosol] -> ADP [cytosol] + Cadmium [periplasm] + H+ [cytosol] + phosphate [cytosol]. cadmium transport out via ABC system, periplasmatic, no gene assigned.
- Cadmium [extracellular space] <-> Cadmium [periplasm]. Cadmium diffusion extracellular to periplasm, no gene assigned.
- CD6168 Glucuronide [extracellular space] <-> CD6168 Glucuronide [periplasm]. CD6168 Glucuronide diffusion extracellular to periplasm, no gene assigned.
- CD6168 Glucuronide [periplasm] + H+ [periplasm] -> CD6168 Glucuronide [cytosol] + H+ [cytosol]. Glucuronate transport in via proton symport CD6168 Glucuronide, periplasmatic, no gene assigned.
- CD6168 [cytosol] -> CD6168 [periplasm]. beta-glucuronidase reaction product export CD6168, periplasmatic, no gene assigned.
- CD6168 [extracellular space] <-> CD6168 [periplasm]. CD6168 diffusion extracellular to periplasm, no gene assigned.
- cellobiose [extracellular space] <-> cellobiose [periplasm]. cellobiose diffusion extracellular to periplasm, no gene assigned.
- cellobiose [periplasm] + Phosphoenolpyruvate [cytosol] -> 6-Phospho-beta-D-glucosyl-(1,4)-D-glucose [cytosol] + Pyruvate [cytosol]. cellobiose transport via PEPPyr PTS, periplasmatic, no gene assigned.
- L-cysteinylglycine [extracellular space] <-> L-cysteinylglycine [periplasm]. L-cysteinylglycine diffusion extracellular to periplasm, no gene assigned.
- ATP [cytosol] + L-cysteinylglycine [periplasm] + H2O [cytosol] -> ADP [cytosol] + L-cysteinylglycine [cytosol] + H+ [cytosol] + phosphate [cytosol]. L-cysteinylglycine transport via ABC system, periplasmatic, no gene assigned.
- Chloramphenicol 3-Glucuronide [extracellular space] <-> Chloramphenicol 3-Glucuronide [periplasm]. Chloramphenicol 3-Glucuronide diffusion extracellular to periplasm, no gene assigned.
- Chloramphenicol 3-Glucuronide [periplasm] + H+ [periplasm] -> Chloramphenicol 3-Glucuronide [cytosol] + H+ [cytosol]. Glucuronate transport in via proton symport Chloramphenicol 3-Glucuronide, periplasmatic, no gene assigned.
- Chloramphenicol [cytosol] -> Chloramphenicol [periplasm]. beta-glucuronidase reaction product export Chloramphenicol, periplasmatic, no gene assigned.
- Chloramphenicol [extracellular space] <-> Chloramphenicol [periplasm]. Chloramphenicol diffusion extracellular to periplasm, no gene assigned.
- Cholate [extracellular space] <-> Cholate [periplasm]. Cholate diffusion extracellular to periplasm, no gene assigned.
- Cholate [periplasm] + H+ [periplasm] <-> Cholate [cytosol] + H+ [cytosol]. Bile acid transport, cholate, periplasmatic, no gene assigned.
- Choline [extracellular space] <-> Choline [periplasm]. Choline diffusion extracellular to periplasm, no gene assigned.
- Choline [periplasm] + H+ [periplasm] <-> Choline [cytosol] + H+ [cytosol]. choline transport via proton symport, reversible, periplasmatic, no gene assigned.
- Citrate [extracellular space] <-> Citrate [periplasm]. Citrate diffusion extracellular to periplasm, no gene assigned.
- Citrate [periplasm] + Succinate [cytosol] <-> Citrate [cytosol] + Succinate [periplasm]. Citrate transport via succinate antiport, periplasmatic, no gene assigned.
- 2 H+ [periplasm] + Succinate [periplasm] -> 2 H+ [cytosol] + Succinate [cytosol]. succinate transport via proton symport (2 H), periplasmatic, no gene assigned.
- Succinate [cytosol] <-> Succinate [periplasm]. Succinate transport via diffusion, periplasmatic, no gene assigned.
- 3 H+ [periplasm] + Succinate [periplasm] -> 3 H+ [cytosol] + Succinate [cytosol]. Succintate transport via proton symport (3 H), periplasmatic, no gene assigned.
- Succinate [extracellular space] <-> Succinate [periplasm]. Succinate diffusion extracellular to periplasm, no gene assigned.
- Carboxycelecoxib Glucuronide [extracellular space] <-> Carboxycelecoxib Glucuronide [periplasm]. Carboxycelecoxib Glucuronide diffusion extracellular to periplasm, no gene assigned.
- Carboxycelecoxib Glucuronide [periplasm] + H+ [periplasm] -> Carboxycelecoxib Glucuronide [cytosol] + H+ [cytosol]. Glucuronate transport in via proton symport Carboxycelecoxib Glucuronide, periplasmatic, no gene assigned.
- Carboxycelecoxib [cytosol] -> Carboxycelecoxib [periplasm]. beta-glucuronidase reaction product export Carboxycelecoxib, periplasmatic, no gene assigned.
- Carboxycelecoxib [extracellular space] <-> Carboxycelecoxib [periplasm]. Carboxycelecoxib diffusion extracellular to periplasm, no gene assigned.
- Celecoxib Glucuronide [extracellular space] <-> Celecoxib Glucuronide [periplasm]. Celecoxib Glucuronide diffusion extracellular to periplasm, no gene assigned.
- Celecoxib Glucuronide [periplasm] + H+ [periplasm] -> Celecoxib Glucuronide [cytosol] + H+ [cytosol]. Glucuronate transport in via proton symport Celecoxib Glucuronide, periplasmatic, no gene assigned.
- Celecoxib [cytosol] -> Celecoxib [periplasm]. beta-glucuronidase reaction product export Celecoxib, periplasmatic, no gene assigned.
- Celecoxib [extracellular space] <-> Celecoxib [periplasm]. Celecoxib diffusion extracellular to periplasm, no gene assigned.
- Clopidogrel Carboxylic Acid [cytosol] -> Clopidogrel Carboxylic Acid [periplasm]. beta-glucuronidase reaction product export Clopidogrel Carboxylic Acid, periplasmatic, no gene assigned.
- Clopidogrel Carboxylic Acid [extracellular space] <-> Clopidogrel Carboxylic Acid [periplasm]. Clopidogrel Carboxylic Acid diffusion extracellular to periplasm, no gene assigned.
- Clopidogrel Acyl-Beta-D-Glucuronide [extracellular space] <-> Clopidogrel Acyl-Beta-D-Glucuronide [periplasm]. Clopidogrel Acyl-Beta-D-Glucuronide diffusion extracellular to periplasm, no gene assigned.
- Clopidogrel Acyl-Beta-D-Glucuronide [periplasm] + H+ [periplasm] -> Clopidogrel Acyl-Beta-D-Glucuronide [cytosol] + H+ [cytosol]. Glucuronate transport in via proton symport Clopidogrel Acyl-Beta-D-Glucuronide, periplasmatic, no gene assigned.
- Chloride [extracellular space] <-> Chloride [periplasm]. Chloride diffusion extracellular to periplasm, no gene assigned.
- Chloride [periplasm] <-> Chloride [cytosol]. Major Facilitator(MFS) TCDB:2.A.1.14.6, periplasmatic, no gene assigned.
- CO2 [extracellular space] <-> CO2 [periplasm]. carbon dioxide diffusion extracellular to periplasm, no gene assigned.
- CO2 [periplasm] <-> CO2 [cytosol]. CO2 Transporter via Diffusion, periplasmatic, no gene assigned.
- Co2+ [extracellular space] <-> Co2+ [periplasm]. Co2+ diffusion extracellular to periplasm, no gene assigned.
- Co2+ [cytosol] <-> Co2+ [periplasm]. cobalt transport in/out via permease (no H+), periplasmatic, no gene assigned.
- L-Carnitine [extracellular space] <-> L-Carnitine [periplasm]. L-Carnitine diffusion extracellular to periplasm, no gene assigned.
- L-Carnitine [periplasm] + gamma-butyrobetaine [cytosol] <-> L-Carnitine [cytosol] + gamma-butyrobetaine [periplasm]. Carnitine/butyrobetaine antiporter, periplasmatic, no gene assigned.
- gamma-butyrobetaine [extracellular space] <-> gamma-butyrobetaine [periplasm]. gamma-butyrobetaine diffusion extracellular to periplasm, no gene assigned.
- cerivastatin-M1 [cytosol] -> cerivastatin-M1 [periplasm]. beta-glucuronidase reaction product export cerivastatin-M1, periplasmatic, no gene assigned.
- cerivastatin-M1 [extracellular space] <-> cerivastatin-M1 [periplasm]. cerivastatin-M1 diffusion extracellular to periplasm, no gene assigned.
- cerivastatin-M23 [cytosol] -> cerivastatin-M23 [periplasm]. beta-glucuronidase reaction product export cerivastatin-M23, periplasmatic, no gene assigned.
- cerivastatin-M23 [extracellular space] <-> cerivastatin-M23 [periplasm]. cerivastatin-M23 diffusion extracellular to periplasm, no gene assigned.
- cytosine [extracellular space] <-> cytosine [periplasm]. cytosine diffusion extracellular to periplasm, no gene assigned.
- cytosine [periplasm] + H+ [periplasm] -> cytosine [cytosol] + H+ [cytosol]. cytosine transport in via proton symport, periplasmatic, no gene assigned.
- crotonobetaine [extracellular space] <-> crotonobetaine [periplasm]. crotonobetaine diffusion extracellular to periplasm, no gene assigned.
- crotonobetaine [cytosol] -> crotonobetaine [periplasm]. Crotonobetaine transport, periplasmatic, no gene assigned.
- Cu2+ [extracellular space] <-> Cu2+ [periplasm]. Cu2+ diffusion extracellular to periplasm, no gene assigned.
- ATP [cytosol] + Cu2+ [periplasm] + H2O [cytosol] -> ADP [cytosol] + Cu2+ [cytosol] + H+ [cytosol] + phosphate [cytosol]. Copper transport via ABC system, periplasmatic, no gene assigned.
- ATP [cytosol] + Cu2+ [cytosol] + H2O [cytosol] -> ADP [cytosol] + Cu2+ [periplasm] + H+ [cytosol] + phosphate [cytosol]. Copper export via ATPase, periplasmatic, no gene assigned.
- cerivastatin-M1-glucuronide [extracellular space] <-> cerivastatin-M1-glucuronide [periplasm]. cerivastatin-M1-glucuronide diffusion extracellular to periplasm, no gene assigned.
- cerivastatin-M1-glucuronide [periplasm] + H+ [periplasm] -> cerivastatin-M1-glucuronide [cytosol] + H+ [cytosol]. Glucuronate transport in via proton symport cerivastatin-M1-glucuronide, periplasmatic, no gene assigned.
- cerivastatin-M23-glucuronide [extracellular space] <-> cerivastatin-M23-glucuronide [periplasm]. cerivastatin-M23-glucuronide diffusion extracellular to periplasm, no gene assigned.